Amino Acid Metabolism in an organism or community that the file does not name
Subsystem of NT5032 (franciscozorrilla/melanie_screen_GEMs), a genome-scale metabolic model of an organism or community that the file does not name. It holds 3 reactions and 1 gene.
The model file names no subsystems; reactions are grouped by the subsystem or pathway that their identifiers have in BiGG, VMH, KEGG or MetaCyc, so a group may be only a fragment of its pathway.

- ATP + CoA + 4-Hydroxyphenylacetate → AMP + Diphosphate + 4 Hydroxyphenylacetyl CoA C29H42N7O18P3S in the cytosol. Phenylacetate-CoA ligase (hydroxyphenylacetate) (EC 6.2.1.-), no gene assigned.
- Glyceraldehyde 3-phosphate + L-Glutamine + Alpha-D-Ribose 5-phosphate → L-Glutamate + H+ + 3 H2O + Phosphate + Pyridoxal 5'-phosphate in the cytosol. Pyridoxal-5-phosphate synthase, no gene assigned.
- N2-Acetyl-L-ornithine + L-Glutamate ⇌ N-Acetyl-L-glutamate + Ornithine in the cytosol. Ornithine transacetylase (EC 2.3.1.35), encoded by NZ_CP075979_1_1365.